CLasYCPsy_M14 (cristalzucsd/Liberibacter): Purine and Pyrimidine Biosynthesis
Organism: an organism or community that the file does not name
5 reactions and 5 genes.

1. Phosphoribosylaminoimidazole carboxylase (mutase rxn) (AIRC3), EC 5.4.99.18
   5-amino-1-(5-phospho-D-ribosyl)imidazole-4-carboxylate <-> 5-phosphoribosyl-5-carboxyaminoimidazole  (unknownCompartment1)
   Genes: VBICanLib130745_0040

2. Dihydoorotic acid dehydrogenase (quinone8) (DHORD2)
   Ubiquinone-8 + (S)-Dihydroorotate -> Ubiquinol-8 + Orotate  (unknownCompartment1)
   Genes: VBICanLib130745_0171

3. Dihydroorotic acid (menaquinone-8) (DHORD5)
   (S)-Dihydroorotate + Menaquinone 8 -> Orotate + Menaquinol 8  (unknownCompartment1)
   Genes: VBICanLib130745_0347

4. GMP synthase (GMPS), EC 6.3.5.2
   ATP + Ammonium + Xanthosine 5'-phosphate -> 2 H+ + AMP + Diphosphate + GMP  (unknownCompartment1)
   Genes: VBICanLib130745_0325

5. GMP reductase (GMPR), EC 1.7.1.7
   NADPH + 2 H+ + GMP -> NADP+ + Ammonium + IMP  (unknownCompartment1)
   Genes: VBICanLib130745_0817